Organism: Pseudomonas aeruginosa
Category: Metabolite Pathway / Metabolic
Propagated by homology from SMP0001640

Description
Phospholipids are membrane components in P. aeruginosa. All phospholipids contain sn-glycerol-3-phosphate esterified with fatty acids at the sn-1 and sn-2 positions. The reaction starts from a glycerone phosphate (dihydroxyacetone phosphate) produced in glycolysis. The glycerone phosphate is transformed into an sn-glycerol 3-phosphate (glycerol 3 phosphate) by NADPH-driven glycerol-3-phosphate dehydrogenase. sn-Glycerol 3-phosphate is transformed to a 1-acyl-sn-glycerol 3-phosphate (lysophosphatidic acid). This can be achieved by an sn-glycerol-3-phosphate acyltransferase that interacts either with a long-chain acyl-CoA or with an acyl-[acp]. The 1-acyl-sn-glycerol 3-phosphate is transformed into a 1,2-diacyl-sn-glycerol 3-phosphate (phosphatidic acid) through a 1-acylglycerol-3-phosphate O-acyltransferase. This compound is then converted into a CPD-diacylglycerol through a CTP phosphatidate cytididyltransferase. CPD-diacylglycerol can be transformed either into an L-1-phosphatidylserine or an L-1-phosphatidylglycerol-phosphate through a phosphatidylserine synthase or a phosphatidylglycerophosphate synthase, respectively. The L-1-phosphatidylserine transforms into L-1-phosphatidylethanolamine through a phosphatidylserine decarboxylase. On the other hand, L-1-phosphatidylglycerol-phosphate gets transformed into an L-1-phosphatidyl-glycerol through a phosphatidylglycerophosphatase. These 2 products combine to produce a cardiolipin and an ethanolamine. The L-1 phosphatidyl-glycerol can also interact with cardiolipin synthase resulting in a glycerol and a cardiolipin.

Steps
1. Dihydroxyacetone phosphate + Hydrogen Ion + NADPH => NADP + Glycerol 3-phosphate; enzyme: glycerol-3-phosphate dehydrogenase (aerobic); EC 1.1.1.94
2. Palmitoleyl-CoA + Glycerol 3-phosphate => Coenzyme A + LPA(16:1(9Z)/0:0); enzyme: Glycerol-3-phosphate acyltransferase (plsB)
3. LPA(16:1(9Z)/0:0) + acyl-[acp] => a holo-[acyl-carrier protein] + PA(16:1(9Z)/19:0cycw7); EC 2.3.1.51
4. Cytidine triphosphate + Hydrogen Ion + PA(16:1(9Z)/19:0cycw7) => CDP-DG(16:1(9Z)/19:0cycw7) + Pyrophosphate
5. CDP-DG(16:1(9Z)/19:0cycw7) + L-Serine => Cytidine monophosphate + Hydrogen Ion + PS(16:1(9Z)/19:0cycw7)
6. Hydrogen Ion + PS(16:1(9Z)/19:0cycw7) => PE(16:1(9Z)/19:0cycw7) + Carbon dioxide; enzyme: Phosphatidylserine decarboxylase proenzyme (psd)
7. LPA(16:1(9Z)/0:0) + 11,12-Methyleneoctadecanoyl-CoA => Coenzyme A + PA(16:1(9Z)/19:0cycw7)
8. acyl-[acp] + Glycerol 3-phosphate => a holo-[acyl-carrier protein] + LPA(16:1(9Z)/0:0); enzyme: Glycerol-3-phosphate acyltransferase (plsB); EC 2.3.1.15
9. CDP-DG(16:1(9Z)/17:0cycw7) + Glycerol 3-phosphate => Cytidine monophosphate + PGP(16:1(9Z)/17:0cycw7) + Hydrogen Ion; EC 2.7.8.5
10. Water + PGP(16:1(9Z)/17:0cycw7) => PG(16:1(9Z)/17:0cycw7) + Phosphate; enzyme: phosphatidylglycerophosphatase
11. PG(16:1(9Z)/19:0cycw7) + PG(16:1(9Z)/17:0cycw7) => Glycerol + CL(16:1(9Z)/19:0cycw7/16:1(9Z)/17:0cycw7); enzyme: cardiolipin synthase (clsA); EC 2.7.8.-
12. PG(16:1(9Z)/17:0cycw7) + PE(16:1(9Z)/19:0cycw7) => Ethanolamine + CL(16:1(9Z)/19:0cycw7/16:1(9Z)/17:0cycw7)

Linked pathways
Glycolysis and Pyruvate Dehydrogenase (SMP0000807) via Dihydroxyacetone phosphate

Proteins
Cardiolipin synthase A (clsA, B7V5T6); acyl-[acp]; Phosphatidylserine decarboxylase proenzyme (psd, A6VD70); Glycerol-3-phosphate acyltransferase (plsB, B7V2U0)

Metabolites
11,12-Methyleneoctadecanoyl-CoA; CDP-DG(16:1(9Z)/17:0cycw7); CDP-DG(16:1(9Z)/19:0cycw7); CL(16:1(9Z)/19:0cycw7/16:1(9Z)/17:0cycw7); Carbon dioxide; Coenzyme A; Cytidine monophosphate; Cytidine triphosphate; Dihydroxyacetone phosphate; Ethanolamine; Glycerol; Glycerol 3-phosphate; Hydrogen Ion; L-Serine; LPA(16:1(9Z)/0:0); NADP; NADPH; PA(16:1(9Z)/19:0cycw7); PE(16:1(9Z)/19:0cycw7); PG(16:1(9Z)/17:0cycw7); PG(16:1(9Z)/19:0cycw7); PGP(16:1(9Z)/17:0cycw7); PS(16:1(9Z)/19:0cycw7); Palmitoleyl-CoA; Phosphate; Pyrophosphate; Water; a holo-[acyl-carrier protein]

References
PMID 17038190, PMID 28767643, PMID 8654980, PMID 10984043, PMID 19047519

Pathway: Phospholipid Biosynthesis CL(16:1(9Z)/19:0cycw7/16:1(9Z)/17:0cycw7) (SMP0121950, PW123258)